Nitrogen cycle - Legionella jordanis
KEGG pathway ljr01310
Organism: Legionella jordanis (Prokaryotes > Bacteria > other Gammaproteobacteria > Legionella)
Derived from the reference map by orthology, which does not show that the pathway is active here.
Class: Pathway map

## Reactions
* Nitric oxide => Nitrous oxide. 2 Nitric oxide + 2 Ferrocytochrome c + 2 H+ <=> Nitrous oxide + 2 Ferricytochrome c + H2O (R00294, EC 1.7.2.5). Catalysed by nitric oxide reductase subunit B: norB (NCTC11533_01152).
